A KEGG organism pathway
Organism: Bacillus anthracis HYU01 (Prokaryotes > Bacteria > Bacilli > Bacillus)
Genes are placed on KEGG's reference pathway by orthology. The organism may not use every step.

Reactions:
* D-Ornithine <=> 5-Amino-2-oxopentanoic acid. D-Ornithine + 2-Oxo acid <=> 5-Amino-2-oxopentanoic acid + D-Amino acid (R02459, EC 2.6.1.21). Catalysed by D-alanine transaminase: HYU01_11245, HYU01_26715.
* D-Arginine <=> 5-Guanidino-2-oxopentanoate. D-Arginine + 2-Oxo acid <=> 5-Guanidino-2-oxopentanoate + D-Amino acid (R02924, EC 2.6.1.21). Catalysed by D-alanine transaminase: HYU01_11245, HYU01_26715.
* L-Arginine <=> D-Arginine (R00567, EC 5.1.1.10). Catalysed by amino-acid racemase: HYU01_24385, HYU01_11085.
* L-Alanine <=> D-Alanine (R00401, EC 5.1.1.1). Catalysed by alanine racemase: HYU01_01340, HYU01_10400.
* D-Alanine <=> Pyruvate. D-Alanine + 2-Oxoglutarate <=> Pyruvate + D-Glutamate (R01148, EC 2.6.1.21). Catalysed by D-alanine transaminase: HYU01_11245, HYU01_26715.
* D-Alanine => D-Alanyl-D-alanine. ATP + 2 D-Alanine <=> ADP + Orthophosphate + D-Alanyl-D-alanine (R01150, EC 6.3.2.4). Catalysed by D-alanine-D-alanine ligase: HYU01_12950.
* D-Alanine <=> Pyruvate. D-Amino acid + Pyruvate <=> 2-Oxo acid + D-Alanine (R01344, EC 2.6.1.21). Catalysed by D-alanine transaminase: HYU01_11245, HYU01_26715.
* D-Alanine => O-D-Alanyl-poly(ribitol phosphate). ATP + D-Alanine + Poly(ribitol phosphate) <=> AMP + Diphosphate + O-D-Alanyl-poly(ribitol phosphate) (R02718, EC 6.1.1.13). Catalysed by D-alanine--poly(phosphoribitol) ligase subunit 1: HYU01_07055; D-alanine--poly(phosphoribitol) ligase subunit 2: HYU01_07045.
* L-Aspartate <=> D-Aspartate (R00491, EC 5.1.1.13). Catalysed by aspartate racemase: HYU01_13110.
* L-Glutamine <=> D-Glutamine (R00579, EC 5.1.1.10). Catalysed by amino-acid racemase: HYU01_24385, HYU01_11085.
* D-Glutamine => D-Glutamate. D-Glutamine + H2O <=> D-Glutamate + Ammonia (R01579, EC 3.5.1.2). Catalysed by glutaminase: HYU01_02660, HYU01_15545; phosphoribosylformylglycinamidine synthase subunit PurQ / glutaminase: HYU01_01605.
* D-Glutamate => UDP-N-acetylmuramoyl-L-alanyl-D-glutamate. ATP + UDP-N-acetylmuramoyl-L-alanine + D-Glutamate <=> ADP + Orthophosphate + UDP-N-acetylmuramoyl-L-alanyl-D-glutamate (R02783, EC 6.3.2.9). Catalysed by UDP-N-acetylmuramoylalanine--D-glutamate ligase: murD (HYU01_19810).
* N-Acetyl-D-glutamate <=> N-Acetyl-L-glutamate (R13097, EC 5.1.1.25). Catalysed by L-Ala-D/L-Glu epimerase / N-acetyl-D-glutamate racemase: HYU01_14130.
* L-Glutamate <=> D-Glutamate (R00260, EC 5.1.1.3). Catalysed by glutamate racemase: HYU01_04585, HYU01_23000.
* L-Serine <=> D-Serine (R00589, EC 5.1.1.10). Catalysed by amino-acid racemase: HYU01_24385, HYU01_11085.
* D-Serine <=> Pyruvate. D-Serine <=> Pyruvate + Ammonia (R00221, EC 4.3.1.18). Catalysed by D-serine dehydratase: HYU01_08965.
* L-Ornithine <=> D-Ornithine (R00672, EC 5.1.1.10). Catalysed by amino-acid racemase: HYU01_24385, HYU01_11085.
* D-Phenylalanine <=> Phenylpyruvate. D-Phenylalanine + 2-Oxoglutarate <=> Phenylpyruvate + D-Glutamate (R01582, EC 2.6.1.21). Catalysed by D-alanine transaminase: HYU01_11245, HYU01_26715.
* L-Cysteine <=> D-Cysteine (R00903, EC 5.1.1.10). Catalysed by amino-acid racemase: HYU01_24385, HYU01_11085.
* D-Cysteine => Pyruvate. D-Cysteine + H2O <=> Hydrogen sulfide + Ammonia + Pyruvate (R01874, EC 4.4.1.15). Catalysed by D-cysteine desulfhydrase: HYU01_15920.
* L-Proline <=> D-Proline (R01255, EC 5.1.1.4). Catalysed by proline racemase: HYU01_04835, HYU01_14050.
* LL-2,6-Diaminoheptanedioate <=> meso-2,6-Diaminoheptanedioate (R02735, EC 5.1.1.7). Catalysed by diaminopimelate epimerase: HYU01_25290.
* meso-2,6-Diaminoheptanedioate => L-Lysine. meso-2,6-Diaminoheptanedioate <=> L-Lysine + CO2 (R00451, EC 4.1.1.20). Catalysed by diaminopimelate decarboxylase: HYU01_07295.
* L-Lysine <=> D-Lysine (R00460, EC 5.1.1.10). Catalysed by amino-acid racemase: HYU01_24385, HYU01_11085.
* D-Lysine => 6-Amino-2-oxohexanoate. D-Lysine + 2-Oxo acid <=> 6-Amino-2-oxohexanoate + D-Amino acid (R02851, EC 2.6.1.21). Catalysed by D-alanine transaminase: HYU01_11245, HYU01_26715.

The pathway described above: D-Amino acid metabolism - Bacillus anthracis HYU01
KEGG pathway banh00470
Class: Metabolism > Metabolism of other amino acids
